bja00061 in an organism or community that the file does not name
Subsystem of noduleModel (diCenzo-Lab/011_2023_Soybean_FBA), a genome-scale metabolic model of an organism or community that the file does not name. It holds 32 reactions and 35 genes.
The model file names no subsystems; reactions are grouped by the subsystem or pathway that their identifiers have in BiGG, VMH, KEGG or MetaCyc, so a group may be only a fragment of its pathway.

1. Bacteroid_3HAD100
   Bacteroid_3hdecACP ⇌ Bacteroid_h2o + Bacteroid_tdec2eACP  (cytosol)

2. Bacteroid_FA160ACPH
   Bacteroid_h2o + Bacteroid_palmACP → Bacteroid_ACP + Bacteroid_h + Bacteroid_hdca  (cytosol)

3. Bacteroid_ACOATA
   Bacteroid_ACP + Bacteroid_accoa ⇌ Bacteroid_acACP + Bacteroid_coa  (cytosol)

4. Bacteroid_KAS14
   Bacteroid_acACP + Bacteroid_h + Bacteroid_malACP → Bacteroid_ACP + Bacteroid_actACP + Bacteroid_co2  (cytosol)
   Genes: Bacteroid_bll5020 or Bacteroid_blr0770 or Bacteroid_bll2529

5. Bacteroid_MCOATA
   Bacteroid_ACP + Bacteroid_malcoa ⇌ Bacteroid_coa + Bacteroid_malACP  (cytosol)
   Genes: Bacteroid_bll0263 or Bacteroid_bll1271 or Bacteroid_blr4082

6. Bacteroid_3OAS100
   Bacteroid_h + Bacteroid_malACP + Bacteroid_ocACP → Bacteroid_3odecACP + Bacteroid_ACP + Bacteroid_co2  (cytosol)
   Genes: Bacteroid_blr0770 or (Bacteroid_bll2529 or Bacteroid_bll3808 or Bacteroid_bll3809 or Bacteroid_blr4085)

7. Bacteroid_3OAR100
   Bacteroid_3hdecACP + Bacteroid_nadp ⇌ Bacteroid_3odecACP + Bacteroid_h + Bacteroid_nadph  (cytosol)
   Genes: Bacteroid_bll1230 or Bacteroid_bll1494 or Bacteroid_bll2747 or Bacteroid_bll3028 or Bacteroid_bll3655 or Bacteroid_bll3913 or Bacteroid_bll4020 or Bacteroid_bll6359 or Bacteroid_bll7782 or Bacteroid_bll7880 or Bacteroid_bll7886 or Bacteroid_blr1495 or Bacteroid_blr1893 or Bacteroid_blr3451 or Bacteroid_blr4083 or Bacteroid_blr5634 or Bacteroid_blr5975 or Bacteroid_blr6288 or Bacteroid_blr7888

8. Bacteroid_3OAR120
   Bacteroid_3hddecACP + Bacteroid_nadp ⇌ Bacteroid_3oddecACP + Bacteroid_h + Bacteroid_nadph  (cytosol)
   Genes: Bacteroid_bll1230 or Bacteroid_bll1494 or Bacteroid_bll2747 or Bacteroid_bll3028 or Bacteroid_bll3655 or Bacteroid_bll3913 or Bacteroid_bll4020 or Bacteroid_bll6359 or Bacteroid_bll7782 or Bacteroid_bll7880 or Bacteroid_bll7886 or Bacteroid_blr1495 or Bacteroid_blr1893 or Bacteroid_blr3451 or Bacteroid_blr4083 or Bacteroid_blr5634 or Bacteroid_blr5975 or Bacteroid_blr6288 or Bacteroid_blr7888

9. Bacteroid_3OAR140
   Bacteroid_3hmrsACP + Bacteroid_nadp ⇌ Bacteroid_3omrsACP + Bacteroid_h + Bacteroid_nadph  (cytosol)
   Genes: Bacteroid_bll1230 or Bacteroid_bll1494 or Bacteroid_bll2747 or Bacteroid_bll3028 or Bacteroid_bll3655 or Bacteroid_bll3913 or Bacteroid_bll4020 or Bacteroid_bll6359 or Bacteroid_bll7782 or Bacteroid_bll7880 or Bacteroid_bll7886 or Bacteroid_blr1495 or Bacteroid_blr1893 or Bacteroid_blr3451 or Bacteroid_blr4083 or Bacteroid_blr5634 or Bacteroid_blr5975 or Bacteroid_blr6288 or Bacteroid_blr7888

10. Bacteroid_3OAR160
   Bacteroid_3hpalmACP + Bacteroid_nadp ⇌ Bacteroid_3opalmACP + Bacteroid_h + Bacteroid_nadph  (cytosol)
   Genes: Bacteroid_bll1230 or Bacteroid_bll1494 or Bacteroid_bll2747 or Bacteroid_bll3028 or Bacteroid_bll3655 or Bacteroid_bll3913 or Bacteroid_bll4020 or Bacteroid_bll6359 or Bacteroid_bll7782 or Bacteroid_bll7880 or Bacteroid_bll7886 or Bacteroid_blr1495 or Bacteroid_blr1893 or Bacteroid_blr3451 or Bacteroid_blr4083 or Bacteroid_blr5634 or Bacteroid_blr5975 or Bacteroid_blr6288 or Bacteroid_blr7888

11. Bacteroid_3OAR60
   Bacteroid_3hhexACP + Bacteroid_nadp ⇌ Bacteroid_3ohexACP + Bacteroid_h + Bacteroid_nadph  (cytosol)
   Genes: Bacteroid_bll1230 or Bacteroid_bll1494 or Bacteroid_bll2747 or Bacteroid_bll3028 or Bacteroid_bll3655 or Bacteroid_bll3913 or Bacteroid_bll4020 or Bacteroid_bll6359 or Bacteroid_bll7782 or Bacteroid_bll7880 or Bacteroid_bll7886 or Bacteroid_blr1495 or Bacteroid_blr1893 or Bacteroid_blr3451 or Bacteroid_blr4083 or Bacteroid_blr5634 or Bacteroid_blr5975 or Bacteroid_blr6288 or Bacteroid_blr7888

12. Bacteroid_3OAR80
   Bacteroid_3hoctACP + Bacteroid_nadp ⇌ Bacteroid_3ooctACP + Bacteroid_h + Bacteroid_nadph  (cytosol)
   Genes: Bacteroid_bll1230 or Bacteroid_bll1494 or Bacteroid_bll2747 or Bacteroid_bll3028 or Bacteroid_bll3655 or Bacteroid_bll3913 or Bacteroid_bll4020 or Bacteroid_bll6359 or Bacteroid_bll7782 or Bacteroid_bll7880 or Bacteroid_bll7886 or Bacteroid_blr1495 or Bacteroid_blr1893 or Bacteroid_blr3451 or Bacteroid_blr4083 or Bacteroid_blr5634 or Bacteroid_blr5975 or Bacteroid_blr6288 or Bacteroid_blr7888

13. Bacteroid_3OAS120
   Bacteroid_dcaACP + Bacteroid_h + Bacteroid_malACP → Bacteroid_3oddecACP + Bacteroid_ACP + Bacteroid_co2  (cytosol)
   Genes: Bacteroid_blr0770 or (Bacteroid_bll2529 or Bacteroid_bll3808 or Bacteroid_bll3809 or Bacteroid_blr4085)

14. Bacteroid_3OAS140
   Bacteroid_ddcaACP + Bacteroid_h + Bacteroid_malACP → Bacteroid_3omrsACP + Bacteroid_ACP + Bacteroid_co2  (cytosol)
   Genes: Bacteroid_blr0770 or (Bacteroid_bll2529 or Bacteroid_bll3808 or Bacteroid_bll3809 or Bacteroid_blr4085)

15. Bacteroid_3OAS160
   Bacteroid_h + Bacteroid_malACP + Bacteroid_myrsACP → Bacteroid_3opalmACP + Bacteroid_ACP + Bacteroid_co2  (cytosol)
   Genes: Bacteroid_blr0770 or (Bacteroid_bll2529 or Bacteroid_bll3808 or Bacteroid_bll3809 or Bacteroid_blr4085)

16. Bacteroid_3OAS60
   Bacteroid_butACP + Bacteroid_h + Bacteroid_malACP → Bacteroid_3ohexACP + Bacteroid_ACP + Bacteroid_co2  (cytosol)
   Genes: Bacteroid_blr0770 or (Bacteroid_bll2529 or Bacteroid_bll3808 or Bacteroid_bll3809 or Bacteroid_blr4085)

17. Bacteroid_3OAS80
   Bacteroid_h + Bacteroid_hexACP + Bacteroid_malACP → Bacteroid_3ooctACP + Bacteroid_ACP + Bacteroid_co2  (cytosol)
   Genes: Bacteroid_blr0770 or (Bacteroid_bll2529 or Bacteroid_bll3808 or Bacteroid_bll3809 or Bacteroid_blr4085)

18. Bacteroid_EAR100x
   Bacteroid_h + Bacteroid_nadh + Bacteroid_tdec2eACP ⇌ Bacteroid_dcaACP + Bacteroid_nad  (cytosol)
   Genes: Bacteroid_blr0771 or Bacteroid_blr2629 or Bacteroid_blr3459

19. Bacteroid_EAR120x
   Bacteroid_h + Bacteroid_nadh + Bacteroid_tddec2eACP ⇌ Bacteroid_ddcaACP + Bacteroid_nad  (cytosol)
   Genes: Bacteroid_blr0771 or Bacteroid_blr2629 or Bacteroid_blr3459

20. Bacteroid_EAR140x
   Bacteroid_h + Bacteroid_nadh + Bacteroid_tmrs2eACP ⇌ Bacteroid_myrsACP + Bacteroid_nad  (cytosol)
   Genes: Bacteroid_blr0771 or Bacteroid_blr2629 or Bacteroid_blr3459

21. Bacteroid_EAR40x
   Bacteroid_but2eACP + Bacteroid_h + Bacteroid_nadh ⇌ Bacteroid_butACP + Bacteroid_nad  (cytosol)
   Genes: Bacteroid_blr0771 or Bacteroid_blr2629 or Bacteroid_blr3459

22. Bacteroid_EAR60x
   Bacteroid_h + Bacteroid_nadh + Bacteroid_thex2eACP ⇌ Bacteroid_hexACP + Bacteroid_nad  (cytosol)
   Genes: Bacteroid_blr0771 or Bacteroid_blr2629 or Bacteroid_blr3459

23. Bacteroid_EAR80x
   Bacteroid_h + Bacteroid_nadh + Bacteroid_toct2eACP ⇌ Bacteroid_nad + Bacteroid_ocACP  (cytosol)
   Genes: Bacteroid_blr0771 or Bacteroid_blr2629 or Bacteroid_blr3459

24. Bacteroid_HMCAT
   Bacteroid_h + Bacteroid_nadh + Bacteroid_tpalm2eACP ⇌ Bacteroid_nad + Bacteroid_palmACP  (cytosol)
   Genes: Bacteroid_blr0771 or Bacteroid_blr2629 or Bacteroid_blr3459

25. Bacteroid_HBUR1
   Bacteroid_3hbutACP + Bacteroid_nadp ⇌ Bacteroid_actACP + Bacteroid_h + Bacteroid_nadph  (cytosol)
   Genes: Bacteroid_bll1230 or Bacteroid_bll1494 or Bacteroid_bll2747 or Bacteroid_bll3028 or Bacteroid_bll3655 or Bacteroid_bll3913 or Bacteroid_bll4020 or Bacteroid_bll6359 or Bacteroid_bll7782 or Bacteroid_bll7880 or Bacteroid_bll7886 or Bacteroid_blr1495 or Bacteroid_blr1893 or Bacteroid_blr3451 or Bacteroid_blr4083 or Bacteroid_blr5634 or Bacteroid_blr5975 or Bacteroid_blr6288 or Bacteroid_blr7888

26. Bacteroid_KAS15
   Bacteroid_accoa + Bacteroid_malACP → Bacteroid_actACP + Bacteroid_co2 + Bacteroid_coa  (cytosol)
   Genes: Bacteroid_bll5020

27. Bacteroid_HBUHL1
   Bacteroid_3hbutACP ⇌ Bacteroid_but2eACP + Bacteroid_h2o  (cytosol)
   Genes: (Bacteroid_bll3810 or Bacteroid_bll4851) or (Bacteroid_bll4346 or Bacteroid_blr0769)

28. Bacteroid_3HAD120
   Bacteroid_3hddecACP → Bacteroid_h2o + Bacteroid_tddec2eACP  (cytosol)
   Genes: (Bacteroid_bll3810 or Bacteroid_bll4851) or (Bacteroid_bll4346 or Bacteroid_blr0769)

29. Bacteroid_3HAD140
   Bacteroid_3hmrsACP → Bacteroid_h2o + Bacteroid_tmrs2eACP  (cytosol)
   Genes: (Bacteroid_bll3810 or Bacteroid_bll4851) or (Bacteroid_bll4346 or Bacteroid_blr0769)

30. Bacteroid_3HAD160
   Bacteroid_3hpalmACP → Bacteroid_h2o + Bacteroid_tpalm2eACP  (cytosol)
   Genes: (Bacteroid_bll3810 or Bacteroid_bll4851) or (Bacteroid_bll4346 or Bacteroid_blr0769)

31. Bacteroid_3HAD60
   Bacteroid_3hhexACP → Bacteroid_h2o + Bacteroid_thex2eACP  (cytosol)
   Genes: (Bacteroid_bll3810 or Bacteroid_bll4851) or (Bacteroid_bll4346 or Bacteroid_blr0769)

32. Bacteroid_3HAD80
   Bacteroid_3hoctACP → Bacteroid_h2o + Bacteroid_toct2eACP  (cytosol)
   Genes: (Bacteroid_bll3810 or Bacteroid_bll4851) or (Bacteroid_bll4346 or Bacteroid_blr0769)

Genes: Bacteroid_bll3810, Bacteroid_bll4851, Bacteroid_bll4346, Bacteroid_blr0769, Bacteroid_bll1230, Bacteroid_bll1494, Bacteroid_bll2747, Bacteroid_bll3028, Bacteroid_bll3655, Bacteroid_bll3913, Bacteroid_bll4020, Bacteroid_bll6359, Bacteroid_bll7782, Bacteroid_bll7880, Bacteroid_bll7886, Bacteroid_blr1495, Bacteroid_blr1893, Bacteroid_blr3451, Bacteroid_blr4083, Bacteroid_blr5634, Bacteroid_blr5975, Bacteroid_blr6288, Bacteroid_blr7888, Bacteroid_blr0770, Bacteroid_bll2529, Bacteroid_bll3808, Bacteroid_bll3809, Bacteroid_blr4085, Bacteroid_blr0771, Bacteroid_blr2629, Bacteroid_blr3459, Bacteroid_bll5020, Bacteroid_bll0263, Bacteroid_bll1271, Bacteroid_blr4082